Model Exported from COBRA Toolbox (pwendering/COMMIT): Reactions with no subsystem (part 6 of 9)
Organism: an organism or community that the file does not name
1793 reactions and 1234 genes.

reaction | equation | compartment | EC | gene rule | PMID
MNXR115908_c | H+ + Glycine + PROTEIN-LIPOYLLYSINE <-> CO2 + AMINOMETHYLDIHYDROLIPOYL-GCVH | cytosol | - | Soil796|Soil796.peg.167 | -
MNXR114983_c | H+ + NADH + METHYLENE-THF-GLU-N -> NAD+ + 5-METHYL-THF-GLU-N | cytosol | - | Soil796|Soil796.peg.1364 | -
MNXR140088_c | L-Homocysteine + 5-METHYL-THF-GLU-N -> L-Methionine + Tetrahydrofolate | cytosol | - | Soil796|Soil796.peg.1626 | -
MNXR101750_c | 5,10-Methylenetetrahydrofolate + NAD+ -> NADH + 5,10-Methenyltetrahydrofolate | cytosol | - | Soil796|Soil796.peg.3215 | -
MNXR101752_c | 2 H+ + 5,10-Methylenetetrahydrofolate + NADPH -> 5-Methyltetrahydrofolate + NADP+ | cytosol | - | Soil796|Soil796.peg.3208 | -
MNXR142121_c | 5-Methyltetrahydrofolate + NAD+ <-> H+ + NADH + 5 10 Methylenetetrahydrofolate | cytosol | - | Soil796|Soil796.peg.4438 or Soil796|Soil796.peg.976 or Soil796|Soil796.peg.554 or Soil796|Soil796.peg.3162 or Soil796|Soil796.peg.809 or Soil796|Soil796.peg.4992 or Soil796|Soil796.peg.3694 or Soil796|Soil796.peg.3657 or Soil796|Soil796.peg.1763 or Soil796|Soil796.peg.639 or Soil796|Soil796.peg.4708 | -
MNXR100352_c | H2O + Glycine + O2 -> Ammonium + Hydrogen peroxide + Glyoxylate | cytosol | - | Soil796|Soil796.peg.4427 | -
MNXR103139_c | Glycine + ATP + 5-Phospho-beta-D-ribosylamine -> H+ + N1-(5-Phospho-D-ribosyl)glycinamide + ADP + Phosphate | cytosol | - | Soil796|Soil796.peg.1215 | -
MNXR95695_c | H+ + Glycine + Succinyl-CoA -> CoA + CO2 + 5-Amino-4-oxopentanoate | cytosol | - | Soil796|Soil796.peg.810 | -
MNXR100325_c | H+ + NADH + Hydroxypyruvate -> (R)-Glycerate + NAD+ | cytosol | - | Soil796|Soil796.peg.4784 | -
MNXR100336_c | H+ + Hydroxypyruvate + NADPH -> (R)-Glycerate + NADP+ | cytosol | - | - | -
MNXR126234_c | 2-Oxoglutarate + L-Phenylalanine <-> 3-phenyl-2-oxopropanoate + 2 L-Glutamate | cytosol | - | Soil796|Soil796.peg.3644 or Soil796|Soil796.peg.2095 or Soil796|Soil796.peg.2113 or Soil796|Soil796.peg.4364 or Soil796|Soil796.peg.723 or Soil796|Soil796.peg.2710 or Soil796|Soil796.peg.2600 or Soil796|Soil796.peg.1733 or Soil796|Soil796.peg.1736 | -
MNXR126086_c | H+ + Prephenate <-> CO2 + 3-phenyl-2-oxopropanoate + H2O | cytosol | - | Soil796|Soil796.peg.1631 or Soil796|Soil796.peg.1736 | -
MNXR95862_c | Beta-Alanine + 2-Oxoglutarate <-> Malonate semialdehyde + 2 L-Glutamate | cytosol | - | Soil796|Soil796.peg.2040 or Soil796|Soil796.peg.3379 or Soil796|Soil796.peg.3645 or Soil796|Soil796.peg.5135 or Soil796|Soil796.peg.4055 or Soil796|Soil796.peg.5125 | -
MNXR101737_c | H+ + Malonate semialdehyde + NADPH -> NADP+ + 3-hydroxypropanoate | cytosol | - | Soil796|Soil796.peg.976 or Soil796|Soil796.peg.1763 | -
MNXR112719_c | CoA + ATP + 3-hydroxypropanoate -> Diphosphate + 3 Hydroxypropanoyl CoA + AMP | cytosol | - | Soil796|Soil796.peg.286 | -
MNXR139177_c | 3 Hydroxypropanoyl CoA + ADP + Phosphate <-> CoA + ATP + 3-hydroxypropanoate | cytosol | - | Soil796|Soil796.peg.2670 | -
MNXR140043_c | ATP + 7,8-dihydropteroate + 2 L-Glutamate -> H+ + 7,8-Dihydrofolate + ADP + Phosphate | cytosol | - | Soil796|Soil796.peg.613 | -
R12214_c | 2-Oxoglutarate + cadaverine <-> 5-aminopentanal + 2 L-Glutamate | cytosol | - | Soil796|Soil796.peg.4180 | -
R12215_c | H2O + 5-aminopentanal + NAD+ <-> H+ + NADH + 5-Aminopentanoate | cytosol | - | Soil796|Soil796.peg.4184 or Soil796|Soil796.peg.710 or Soil796|Soil796.peg.4717 | -
MNXR97779_c | H+ + NADPH + 2-Dehydropantoate -> NADP+ + (R)-Pantoate | cytosol | - | Soil796|Soil796.peg.1966 | -
MNXR141943_c | NADP+ + Pantoate <-> H+ + NADPH + 2-Dehydropantoate | cytosol | - | Soil796|Soil796.peg.639 or Soil796|Soil796.peg.4708 or Soil796|Soil796.peg.809 or Soil796|Soil796.peg.3162 or Soil796|Soil796.peg.1763 or Soil796|Soil796.peg.3657 or Soil796|Soil796.peg.3694 or Soil796|Soil796.peg.4992 or Soil796|Soil796.peg.976 or Soil796|Soil796.peg.554 or Soil796|Soil796.peg.4438 | -
MNXR105160_c | DUMP + ATP -> DUDP + ADP | cytosol | - | Soil796|Soil796.peg.1626 or Soil796|Soil796.peg.4751 | -
MNXR101938_c | ATP + DUDP -> DUTP + ADP | cytosol | - | Soil796|Soil796.peg.1546 | -
MNXR97818_c | Deoxyuridine + Phosphate <-> Uracil + 2-deoxy-alpha-D-ribose 1-phosphate | cytosol | - | Soil796|Soil796.peg.1040 | -
MNXR103383_c | H+ + NADH + Uracil + O2 -> Ureidoacrylate peracid + NAD+ | cytosol | - | Soil796|Soil796.peg.936 | -
MNXR105143_c | H2O + Ureidoacrylate peracid -> H+ + Peroxyaminoacrylate + Carbamate | cytosol | - | Soil796|Soil796.peg.3238 or (Soil796|Soil796.peg.3234 and Soil796|Soil796.peg.3235) or (Soil796|Soil796.peg.3234 and Soil796|Soil796.peg.3236) or (Soil796|Soil796.peg.3234 and Soil796|Soil796.peg.3235 and Soil796|Soil796.peg.3236) or (Soil796|Soil796.peg.3234 and Soil796|Soil796.peg.3235 and Soil796|Soil796.peg.3238) | -
MNXR103056_c | NADH + Peroxyaminoacrylate -> 3-Aminoacrylate + H2O + NAD+ | cytosol | - | Soil796|Soil796.peg.2363 or Soil796|Soil796.peg.2807 or Soil796|Soil796.peg.4635 | -
MNXR94854_c | H+ + 3-Aminoacrylate + H2O -> Ammonium + Malonate semialdehyde | cytosol | - | - | -
MNXR96481_c | 2 H+ + Carbamate -> CO2 + Ammonium | cytosol | - | - | -
MNXR106966_c | ATP + Carbamate <-> Carbamoyl phosphate + ADP | cytosol | - | Soil796|Soil796.peg.1626 | -
MNXR96080_c | Carbamoyl phosphate + L-Aspartate -> H+ + N-Carbamoyl-L-aspartate + Phosphate | cytosol | - | Soil796|Soil796.peg.2336 | -
MNXR97428_c | H2O + (S)-Dihydroorotate <-> H+ + N-Carbamoyl-L-aspartate | cytosol | - | Soil796|Soil796.peg.3982 | -
MNXR96482_c | CO2 + Ammonium + ATP <-> 2 H+ + Carbamoyl phosphate + ADP | cytosol | - | - | -
MNXR141874_c | Carbamoyl phosphate + Ornithine -> H+ + Phosphate + Citrulline | cytosol | - | Soil796|Soil796.peg.4706 | -
MNXR141914_c | ATP + L-Aspartate + Citrulline <-> 2 H+ + Diphosphate + AMP + L Argininosuccinate | cytosol | - | Soil796|Soil796.peg.1555 | -
MNXR96482_c | 2 Ammonium + ATP + Bicarbonate <-> H+ + Carbamoyl phosphate + H2O + ADP | cytosol | - | Soil796|Soil796.peg.919 | -
MNXR96482_c_r | H+ + Carbamoyl phosphate + H2O + ADP -> 2 Ammonium + ATP + Bicarbonate | cytosol | - | Soil796|Soil796.peg.454 or Soil796|Soil796.peg.3545 | -
MNXR96485_c | H2O + 2 ATP + L-Glutamine + Bicarbonate -> 2 H+ + Carbamoyl phosphate + 2 ADP + L-Glutamate + Phosphate | cytosol | - | Soil796|Soil796.peg.254 or Soil796|Soil796.peg.419 or Soil796|Soil796.peg.4536 or Soil796|Soil796.peg.490 | -
MNXR100482_c | CO2 + H2O <-> H+ + Bicarbonate | cytosol | - | - | -
MNXR96330_c | ATP + Bicarbonate + Holo carboxylase <-> H+ + Carboxybiotin carboxyl carrier protein + ADP + Phosphate | cytosol | - | Soil796|Soil796.peg.1556 | -
MNXR101411_c | ATP + Dimethylacryloyl CoA + Bicarbonate -> H+ + ADP + Phosphate + 3 Methylglutaconyl CoA | cytosol | - | Soil796|Soil796.peg.4938 | -
MNXR107307_c | HMG CoA <-> H2O + 3 Methylglutaconyl CoA | cytosol | - | Soil796|Soil796.peg.1664 and Soil796|Soil796.peg.1665 | -
MNXR115738_c | ATP + Bicarbonate -> H+ + ADP + Phosphate + a [carboxyl-carrier protein dimer]-N6-carboxybiotinyl-L-lysine | cytosol | - | Soil796|Soil796.peg.3417 or Soil796|Soil796.peg.2486 | -
MNXR114256_c | ATP + Bicarbonate <-> Carboxyphosphate + ADP | cytosol | - | Soil796|Soil796.peg.3300 | -
MNXR114257_c | Carboxyphosphate + 2 Ammonium <-> Carbamate + Phosphate | cytosol | - | Soil796|Soil796.peg.2600 | -
MNXR105142_c | Uracil + 5-Phospho-alpha-D-ribose 1-diphosphate -> Diphosphate + UMP | cytosol | - | Soil796|Soil796.peg.3478 | -
MNXR103377_c | Uridine + Phosphate <-> Uracil + Alpha-D-Ribose 1-phosphate | cytosol | - | Soil796|Soil796.peg.2117 | -
MNXR113333_c | Uracil + Reduced FMN + O2 -> H+ + FMN + Ureidoacrylate peracid | cytosol | - | Soil796|Soil796.peg.755 | -
MNXR95393_c | FMN + H2O -> Riboflavin + Phosphate | cytosol | - | Soil796|Soil796.peg.2433 or Soil796|Soil796.peg.580 | -
MNXR103429_c | Riboflavin + ATP -> H+ + FMN + ADP | cytosol | - | Soil796|Soil796.peg.1504 or Soil796|Soil796.peg.1728 or (Soil796|Soil796.peg.1548 and Soil796|Soil796.peg.1549 and Soil796|Soil796.peg.1550) | -
MNXR95501_c | H+ + FMN + ATP -> Diphosphate + FAD | cytosol | - | - | -
MNXR99597_c | H+ + FMN + NADPH -> Reduced FMN + NADP+ | cytosol | - | Soil796|Soil796.peg.32 | -
MNXR99487_c | Methanesulfonate + Reduced FMN + O2 -> H+ + Sulfite + FMN + H2O + Formaldehyde | cytosol | - | Soil796|Soil796.peg.2883 | -
MNXR99608_c | H+ + FMN + NADPH -> Flavin mononucleotide reduced + NADP+ | cytosol | - | Soil796|Soil796.peg.4184 | -
MNXR99607_c | 2 H+ + NADH + FMN -> Reduced FMN + NAD+ | cytosol | - | Soil796|Soil796.peg.4815 | -
MNXR111259_c | FMN + (S)-mandelate <-> Reduced FMN + phenylglyoxylate | cytosol | - | Soil796|Soil796.peg.3549 | -
MNXR115881_c | 2 H+ + FMN + NAD(P)H -> Reduced FMN + NAD(P)+ | cytosol | - | Soil796|Soil796.peg.3371 | -
MNXR117346_c | H+ + 2,5-didehydro-D-gluconate + NAD(P)H <-> 2-keto-L-gulonate + NAD(P)+ | cytosol | - | Soil796|Soil796.peg.645 | -
MNXR103343_c | Adenosine + Phosphate <-> Adenine + Alpha-D-Ribose 1-phosphate | cytosol | - | Soil796|Soil796.peg.2697 or Soil796|Soil796.peg.4170 | -
MNXR103344_c | Deoxyadenosine + Phosphate <-> Adenine + 2-deoxy-alpha-D-ribose 1-phosphate | cytosol | - | Soil796|Soil796.peg.2801 | -
MNXR103346_c | Deoxyguanosine + Phosphate <-> Guanine + 2-deoxy-alpha-D-ribose 1-phosphate | cytosol | - | Soil796|Soil796.peg.813 | -
MNXR100464_c | H+ + H2O + Guanine -> Ammonium + Xanthine | cytosol | - | Soil796|Soil796.peg.2758 (can also be spontaneous) | -
MNXR105228_c | Xanthine + H2O + O2 -> Hydrogen peroxide + Urate | cytosol | - | Soil796|Soil796.peg.2358 | -
MNXR105144_c | H2O + O2 + Urate -> 5 Hydroxyisourate + Hydrogen peroxide | cytosol | - | Soil796|Soil796.peg.2717 | -
MNXR110012_c | 5 Hydroxyisourate + H2O -> H+ + R Allantoin + CO2 | cytosol | - | Soil796|Soil796.peg.1388 | -
MNXR108531_c | (S)-(+)-allantoin <-> R Allantoin | cytosol | - | Soil796|Soil796.peg.196 | -
MNXR134600_c | 5 Hydroxyisourate + H2O -> H+ + CO2 + Allantoin | cytosol | - | Soil796|Soil796.peg.1388 | -
MNXR112934_c | H+ + NADH + O2 + Urate -> 5 Hydroxyisourate + H2O + NAD+ | cytosol | - | Soil796|Soil796.peg.805 | -
MNXR105243_c | Xanthine + 5-Phospho-alpha-D-ribose 1-diphosphate -> Diphosphate + XMP | cytosol | - | Soil796|Soil796.peg.3379 or Soil796|Soil796.peg.3507 or Soil796|Soil796.peg.4988 or Soil796|Soil796.peg.7 or Soil796|Soil796.peg.5135 or Soil796|Soil796.peg.4055 or Soil796|Soil796.peg.1777 or Soil796|Soil796.peg.2106 | -
MNXR102029_c | H2O + XMP -> Xanthosine + Phosphate | cytosol | - | Soil796|Soil796.peg.2576 | -
MNXR103349_c | Xanthosine + Phosphate -> Xanthine + Alpha-D-Ribose 1-phosphate | cytosol | - | Soil796|Soil796.peg.2030 or Soil796|Soil796.peg.2165 or Soil796|Soil796.peg.2169 or Soil796|Soil796.peg.2556 or Soil796|Soil796.peg.3601 | -
MNXR105229_c | H2O + Hypoxanthine + O2 <-> Xanthine + Hydrogen peroxide | cytosol | - | Soil796|Soil796.peg.2670 or Soil796|Soil796.peg.3094 | -
MNXR103345_c | Guanosine + Phosphate <-> Guanine + Alpha-D-Ribose 1-phosphate | cytosol | - | Soil796|Soil796.peg.1736 | -
MNXR100409_c | Guanine + 5-Phospho-alpha-D-ribose 1-diphosphate -> Diphosphate + GMP | cytosol | - | none (spontaneous) | -
MNXR100144_c | GMP + ATP <-> GDP + ADP | cytosol | - | Soil796|Soil796.peg.535 or Soil796|Soil796.peg.713 | -
MNXR100381_c | GMP + H2O -> Guanosine + Phosphate | cytosol | - | Soil796|Soil796.peg.4751 | -
MNXR100145_c | H+ + GMP + DATP <-> GDP + DADP | cytosol | - | Soil796|Soil796.peg.4044 or Soil796|Soil796.peg.2170 or Soil796|Soil796.peg.2216 or Soil796|Soil796.peg.3650 | -
MNXR95454_c | DATP + DAMP <-> 2 DADP | cytosol | - | Soil796|Soil796.peg.942 | -
MNXR101940_c | ATP + DADP -> DATP + ADP | cytosol | - | Soil796|Soil796.peg.4815 | -
MNXR97174_c | H+ + H2O + DATP -> DITP + Ammonium | cytosol | - | Soil796|Soil796.peg.3523 | -
MNXR102050_c | DITP + H2O -> H+ + Diphosphate + DIMP | cytosol | - | Soil796|Soil796.peg.1471 or Soil796|Soil796.peg.2821 or Soil796|Soil796.peg.3313 | -
MNXR102031_c | DIMP + H2O -> Phosphate + Deoxyinosine | cytosol | - | Soil796|Soil796.peg.2128 or Soil796|Soil796.peg.4635 | -
MNXR97173_c | H2O + DATP -> H+ + Diphosphate + DAMP | cytosol | - | Soil796|Soil796.peg.4962 | -
MNXR102036_c | H2O + DAMP -> Deoxyadenosine + Phosphate | cytosol | - | Soil796|Soil796.peg.297 or Soil796|Soil796.peg.3438 or Soil796|Soil796.peg.4751 | -
MNXR97076_c | H+ + H2O + Deoxyadenosine -> Ammonium + Deoxyinosine | cytosol | - | Soil796|Soil796.peg.2588 | -
MNXR96117_c | ATP + DAMP -> DADP + ADP | cytosol | - | Soil796|Soil796.peg.2583 | -
MNXR97145_c | H+ + DADP + Phosphoenolpyruvate -> Pyruvate + DATP | cytosol | - | Soil796|Soil796.peg.764 | -
MNXR104316_c | H2O + L-selenocystathionine <-> 2 Ammonium + Pyruvate + seleno-L-homocysteine | cytosol | - | Soil796|Soil796.peg.2670 | -
MNXR104317_c | seleno-L-homocysteine + L-Serine <-> H2O + L-selenocystathionine | cytosol | - | Soil796|Soil796.peg.2584 | -
MNXR104634_c | L-selenocysteine + O-Succinyl-L-homoserine <-> Succinate + L-selenocystathionine | cytosol | - | Soil796|Soil796.peg.2556 or Soil796|Soil796.peg.2026 or Soil796|Soil796.peg.4143 or Soil796|Soil796.peg.4017 or Soil796|Soil796.peg.2373 or Soil796|Soil796.peg.168 | -
MNXR100382_c | IMP + Ammonium + NADP+ <-> 2 H+ + GMP + NADPH | cytosol | - | Soil796|Soil796.peg.2200 or Soil796|Soil796.peg.2355 | -
MNXR103347_c | Inosine + Phosphate <-> Hypoxanthine + Alpha-D-Ribose 1-phosphate | cytosol | - | - | -
MNXR102011_c | Nicotinate D ribonucleoside + Phosphate <-> H+ + Nicotinate + Alpha-D-Ribose 1-phosphate | cytosol | - | Soil796|Soil796.peg.2436 or Soil796|Soil796.peg.2173 | -
MNXR101910_c | H+ + Nicotinate + 5-Phospho-alpha-D-ribose 1-diphosphate -> Diphosphate + Nicotinate D-ribonucleotide | cytosol | - | Soil796|Soil796.peg.664 | -
MNXR102027_c | Nicotinate D-ribonucleotide + H2O -> Nicotinate D ribonucleoside + Phosphate | cytosol | - | Soil796|Soil796.peg.2577 | -
MNXR101978_c | H+ + Nicotinate D-ribonucleotide + ATP -> Diphosphate + Deamino-NAD+ | cytosol | - | Soil796|Soil796.peg.299 | -
MNXR97678_c | H2O + ATP + Deamino-NAD+ + L-Glutamine -> H+ + Diphosphate + AMP + NAD+ + L-Glutamate | cytosol | - | Soil796|Soil796.peg.2269 or Soil796|Soil796.peg.3537 or Soil796|Soil796.peg.3538 or Soil796|Soil796.peg.3539 or Soil796|Soil796.peg.3540 or Soil796|Soil796.peg.3541 or Soil796|Soil796.peg.3542 or Soil796|Soil796.peg.4868 | -
MNXR101897_c | Ammonium + ATP + Deamino-NAD+ -> 2 H+ + Diphosphate + AMP + NAD+ | cytosol | - | Soil796|Soil796.peg.1940 or Soil796|Soil796.peg.167 or Soil796|Soil796.peg.4722 or Soil796|Soil796.peg.2026 or Soil796|Soil796.peg.2105 or Soil796|Soil796.peg.2119 or Soil796|Soil796.peg.5122 or Soil796|Soil796.peg.4143 or Soil796|Soil796.peg.161 or Soil796|Soil796.peg.4017 or Soil796|Soil796.peg.2182 or Soil796|Soil796.peg.2030 or Soil796|Soil796.peg.2112 or Soil796|Soil796.peg.4069 or Soil796|Soil796.peg.4872 or Soil796|Soil796.peg.1623 or Soil796|Soil796.peg.4084 or Soil796|Soil796.peg.2066 or Soil796|Soil796.peg.4104 or Soil796|Soil796.peg.4140 or Soil796|Soil796.peg.4103 or Soil796|Soil796.peg.2022 or Soil796|Soil796.peg.1201 or Soil796|Soil796.peg.2169 or Soil796|Soil796.peg.4122 or Soil796|Soil796.peg.4117 or Soil796|Soil796.peg.4108 or Soil796|Soil796.peg.5050 or Soil796|Soil796.peg.1141 or Soil796|Soil796.peg.4838 or Soil796|Soil796.peg.3022 or Soil796|Soil796.peg.3362 or Soil796|Soil796.peg.4015 or Soil796|Soil796.peg.4048 or Soil796|Soil796.peg.443 or Soil796|Soil796.peg.2215 or Soil796|Soil796.peg.3285 or Soil796|Soil796.peg.2165 or Soil796|Soil796.peg.4073 | -
MNXR97624_c | H2O + Deamino-NAD+ <-> AMP + Nicotinate D-ribonucleotide | cytosol | - | Soil796|Soil796.peg.3188 | -
MNXR101909_c | H2O + Nicotinate + ATP + 5-Phospho-alpha-D-ribose 1-diphosphate -> Diphosphate + Nicotinate D-ribonucleotide + ADP + Phosphate | cytosol | - | Soil796|Soil796.peg.733 or Soil796|Soil796.peg.4065 or Soil796|Soil796.peg.4138 | -
MNXR106810_c | Alpha-D-Ribose 1-phosphate <-> 2 ribose 5 phosphate | cytosol | - | Soil796|Soil796.peg.3347 | -
MNXR106809_c | ribose 5 phosphate <-> D-Ribulose 5-phosphate | cytosol | - | Soil796|Soil796.peg.1215 | -
MNXR97178_c | D-Ribulose 5-phosphate -> H+ + 3,4-dihydroxy-2-butanone 4-phosphate + Formate | cytosol | - | Soil796|Soil796.peg.4564 | -
MNXR97501_c | 3,4-dihydroxy-2-butanone 4-phosphate + 4-(1-D-Ribitylamino)-5-aminouracil -> H+ + 6,7-Dimethyl-8-(1-D-ribityl)lumazine + 2 H2O + Phosphate | cytosol | - | Soil796|Soil796.peg.414 or Soil796|Soil796.peg.415 or Soil796|Soil796.peg.417 or Soil796|Soil796.peg.1506 | -
MNXR103430_c | H+ + 2 6,7-Dimethyl-8-(1-D-ribityl)lumazine -> Riboflavin + 4-(1-D-Ribitylamino)-5-aminouracil | cytosol | - | Soil796|Soil796.peg.3660 or Soil796|Soil796.peg.4980 or Soil796|Soil796.peg.1682 or Soil796|Soil796.peg.2532 | -
MNXR104083_c | D-Ribulose 5-phosphate <-> D-Xylulose 5-phosphate | cytosol | - | (Soil796|Soil796.peg.146 and Soil796|Soil796.peg.149) or (Soil796|Soil796.peg.146 and Soil796|Soil796.peg.147 and Soil796|Soil796.peg.149) | -
MNXR104868_c | Alpha-D-Ribose 5-phosphate + D-Xylulose 5-phosphate <-> Sedoheptulose 7-phosphate + Glyceraldehyde 3-phosphate | cytosol | - | Soil796|Soil796.peg.23 or Soil796|Soil796.peg.2583 | -
MNXR138846_c | Sedoheptulose 7-phosphate + Glyceraldehyde 3-phosphate <-> D-Erythrose 4-phosphate + D-Fructose 6-phosphate | cytosol | - | (Soil796|Soil796.peg.2077 and Soil796|Soil796.peg.2078) or (Soil796|Soil796.peg.2077 and Soil796|Soil796.peg.3278) | -
MNXR138327_c | H2O + D-Fructose 6-phosphate -> Phosphate + D-Fructose | cytosol | - | Soil796|Soil796.peg.3189 | -
MNXR138514_c | ATP + D-Fructose -> H+ + ADP + D-Fructose 6-phosphate | cytosol | - | Soil796|Soil796.peg.779 | -
MNXR138461_c | Beta D glucose 6 phosphate <-> D-Fructose 6-phosphate | cytosol | - | Soil796|Soil796.peg.4046 | -
MNXR138476_c | L-Glutamine + D-Fructose 6-phosphate -> D-Glucosamine 6-phosphate + L-Glutamate | cytosol | - | Soil796|Soil796.peg.1548 and Soil796|Soil796.peg.1549 and Soil796|Soil796.peg.1550 | -
MNXR138575_c | D-Mannose 6-phosphate <-> D-Fructose 6-phosphate | cytosol | - | Soil796|Soil796.peg.674 | -
MNXR138694_c | ATP + D-Fructose 6-phosphate -> H+ + D-Fructose 1,6-bisphosphate + ADP | cytosol | - | Soil796|Soil796.peg.159 or Soil796|Soil796.peg.3140 | -
MNXR138346_c | H2O + D-Fructose 1,6-bisphosphate -> Phosphate + D-Fructose 6-phosphate | cytosol | - | Soil796|Soil796.peg.910 | -
MNXR138699_c | D-Glucose 6-phosphate <-> D-Fructose 6-phosphate | cytosol | - | Soil796|Soil796.peg.1953 or Soil796|Soil796.peg.2291 or Soil796|Soil796.peg.3810 or Soil796|Soil796.peg.4645 | -
MNXR138866_c | D-Xylulose 5-phosphate + D-Erythrose 4-phosphate <-> Glyceraldehyde 3-phosphate + D-Fructose 6-phosphate | cytosol | - | - | -
MNXR104918_c | Dihydroxyacetone phosphate <-> Glyceraldehyde 3-phosphate | cytosol | - | Soil796|Soil796.peg.1548 and Soil796|Soil796.peg.1549 and Soil796|Soil796.peg.1550 | -
MNXR107105_c | Sedoheptulose 7-phosphate + Glyceraldehyde 3-phosphate <-> D-Xylulose 5-phosphate + ribose 5 phosphate | cytosol | - | Soil796|Soil796.peg.3734 or Soil796|Soil796.peg.182 | -
MNXR106802_c | ATP + ribose 5 phosphate <-> H+ + AMP + 5-Phospho-alpha-D-ribose 1-diphosphate | cytosol | - | Soil796|Soil796.peg.168 | -
MNXR96132_c | ATP + 5-Phospho-alpha-D-ribose 1-diphosphate -> Diphosphate + 1-(5-Phosphoribosyl)-ATP | cytosol | - | Soil796|Soil796.peg.2072 | -
MNXR103155_c | 1-(5-Phosphoribosyl)-ATP + H2O -> H+ + Diphosphate + 1-(5-Phosphoribosyl)-AMP | cytosol | - | Soil796|Soil796.peg.3371 and Soil796|Soil796.peg.3374 | -
MNXR103154_c | 1-(5-Phosphoribosyl)-AMP + H2O -> 1-(5-Phosphoribosyl)-5-[(5-phosphoribosylamino)methylideneamino]imidazole-4-carboxamide | cytosol | - | - | -
MNXR103169_c | 1-(5-Phosphoribosyl)-5-[(5-phosphoribosylamino)methylideneamino]imidazole-4-carboxamide -> 5-[(5-phospho-1-deoxyribulos-1-ylamino)methylideneamino]-1-(5-phosphoribosyl)imidazole-4-carboxamide | cytosol | - | Soil796|Soil796.peg.4170 | -
MNXR100811_c | 5-[(5-phospho-1-deoxyribulos-1-ylamino)methylideneamino]-1-(5-phosphoribosyl)imidazole-4-carboxamide + L-Glutamine -> H+ + D-erythro-1-(Imidazol-4-yl)glycerol 3-phosphate + 5-Amino-1-(5-Phospho-D-ribosyl)imidazole-4-carboxamide + L-Glutamate | cytosol | - | Soil796|Soil796.peg.3347 | -
MNXR100813_c | D-erythro-1-(Imidazol-4-yl)glycerol 3-phosphate -> 3-(Imidazol-4-yl)-2-oxopropyl phosphate + H2O | cytosol | - | Soil796|Soil796.peg.2603 | -
MNXR100287_c | H2O + L-Glutamine + 5-Phospho-alpha-D-ribose 1-diphosphate -> Diphosphate + L-Glutamate + 5-Phospho-beta-D-ribosylamine | cytosol | - | Soil796|Soil796.peg.500 | -
MNXR101980_c | 2 H+ + Quinolinate + 5-Phospho-alpha-D-ribose 1-diphosphate -> Diphosphate + CO2 + Nicotinate D-ribonucleotide | cytosol | - | Soil796|Soil796.peg.262 | -
MNXR103215_c | Alpha-D-Ribose 5-phosphate + ATP <-> H+ + AMP + 5-Phospho-alpha-D-ribose 1-diphosphate | cytosol | - | Soil796|Soil796.peg.2577 | -
MNXR95842_c | Diphosphate + N-(5-Phospho-D-ribosyl)anthranilate <-> 2 3 Hydroxyanthranilate + 5-Phospho-alpha-D-ribose 1-diphosphate | cytosol | - | Soil796|Soil796.peg.4017 | -
MNXR94889_c | 3 Hydroxyanthranilate + O2 -> H+ + 2 Amino 3 carboxymuconate semialdehyde | cytosol | - | Soil796|Soil796.peg.3249 | -
MNXR103396_c | 2 Amino 3 carboxymuconate semialdehyde -> H2O + Quinolinate | cytosol | - | Soil796|Soil796.peg.2576 | -
MNXR114913_c | 2 3 Hydroxyanthranilate + O2 -> H+ + 2-amino-3-carboxymuconate-6-semialdehyde | cytosol | - | Soil796|Soil796.peg.2618 | -
MNXR115698_c | H+ + 2-amino-3-carboxymuconate-6-semialdehyde -> CO2 + (2Z,4E)-2-amino-6-oxohexa-2,4-dienoate | cytosol | - | Soil796|Soil796.peg.1425 | -
MNXR114958_c | (2Z,4E)-2-amino-6-oxohexa-2,4-dienoate + H2O + NAD+ -> H+ + NADH + (2Z,4E)-2-aminomuconate | cytosol | - | Soil796|Soil796.peg.3362 | -
MNXR139990_c | (2Z,4E)-2-aminomuconate + H2O -> 2 Ammonium + (3E)-2-oxohex-3-enedioate | cytosol | - | Soil796|Soil796.peg.2012 or Soil796|Soil796.peg.2014 | -
MNXR139995_c | H+ + (3E)-2-oxohex-3-enedioate -> CO2 + (2Z)-2-hydroxypenta-2,4-dienoate | cytosol | - | Soil796|Soil796.peg.3827 | -
MNXR139926_c | (2Z)-2-hydroxypenta-2,4-dienoate + H2O -> (S)-4-hydroxy-2-oxopentanoate | cytosol | - | Soil796|Soil796.peg.2111 or Soil796|Soil796.peg.2170 or Soil796|Soil796.peg.2178 or Soil796|Soil796.peg.4044 or Soil796|Soil796.peg.4226 | -
MNXR106707_c | H+ + NADH + 2 3 Hydroxyanthranilate + O2 <-> CO2 + 2 Ammonium + Catechol + NAD+ | cytosol | - | Soil796|Soil796.peg.661 | -
MNXR96456_c | Catechol + O2 -> 2-Hydroxymuconate semialdehyde | cytosol | - | Soil796|Soil796.peg.1561 | -
MNXR125782_c | 2-Hydroxymuconate semialdehyde + H2O -> 2 H+ + 2-Oxopent-4-enoate + Formate | cytosol | - | Soil796|Soil796.peg.3200 | -
MNXR126136_c | H2O + 2-Oxopent-4-enoate -> 4-Hydroxy-2-oxopentanoate | cytosol | - | Soil796|Soil796.peg.591 | -
MNXR100679_c | 4-Hydroxy-2-oxopentanoate -> Pyruvate + Acetaldehyde | cytosol | - | Soil796|Soil796.peg.2352 | -
MNXR95750_c | H2O + NADP+ + Acetaldehyde -> 2 H+ + Acetate + NADPH | cytosol | - | Soil796|Soil796.peg.2710 | -
MNXR95210_c | CoA + Acetaldehyde + NAD+ -> H+ + NADH + Acetyl-CoA | cytosol | - | Soil796|Soil796.peg.1647 or Soil796|Soil796.peg.1777 or Soil796|Soil796.peg.2301 or Soil796|Soil796.peg.2025 or Soil796|Soil796.peg.1591 or Soil796|Soil796.peg.1593 or Soil796|Soil796.peg.1982 or Soil796|Soil796.peg.2100 or Soil796|Soil796.peg.1908 or Soil796|Soil796.peg.2106 or Soil796|Soil796.peg.2555 or Soil796|Soil796.peg.1985 | -
MNXR116956_c | Ethanol + 2 an oxidized unknown electron carrier <-> Acetaldehyde + a reduced unknown electron carrier | cytosol | - | Soil796|Soil796.peg.2856 | -
MNXR116083_c | H+ + NADPH + 2 an oxidized unknown electron carrier <-> NADP+ + a reduced unknown electron carrier | cytosol | - | Soil796|Soil796.peg.764 | -
MNXR95726_c | H+ + NADPH + Acetaldehyde -> Ethanol + NADP+ | cytosol | - | Soil796|Soil796.peg.612 | -
MNXR126712_c | 2-Hydroxymuconate semialdehyde + H2O + NAD+ -> 2 H+ + NADH + 2-Hydroxymuconate | cytosol | - | Soil796|Soil796.peg.4098 or Soil796|Soil796.peg.1452 | -
MNXR126540_c | 2-Hydroxymuconate <-> 4-oxalocrotonate | cytosol | - | - | -
MNXR126192_c | H+ + 4-oxalocrotonate -> CO2 + 2-Oxopent-4-enoate | cytosol | - | (Soil796|Soil796.peg.1327 and Soil796|Soil796.peg.1330 and Soil796|Soil796.peg.1331) or (Soil796|Soil796.peg.1327 and Soil796|Soil796.peg.1330 and Soil796|Soil796.peg.293) | -
MNXR96458_c | Catechol + O2 -> 2 H+ + Cis,cis-Muconate | cytosol | - | - | -
MNXR101764_c | H+ + Cis,cis-Muconate <-> Mucolactone | cytosol | - | none (spontaneous) | -
MNXR101766_c | Mucolactone <-> 5-Oxo-4,5-dihydrofuran-2-acetate | cytosol | - | Soil796|Soil796.peg.186 | -
MNXR102247_c | H2O + 5-Oxo-4,5-dihydrofuran-2-acetate -> H+ + 3-Oxoadipate | cytosol | - | Soil796|Soil796.peg.2311 | -
MNXR110702_c | H+ + Cis,cis-Muconate -> (+)-muconolactone | cytosol | - | Soil796|Soil796.peg.1924 or Soil796|Soil796.peg.2530 or Soil796|Soil796.peg.2531 or Soil796|Soil796.peg.3628 or Soil796|Soil796.peg.3629 or Soil796|Soil796.peg.4335 or Soil796|Soil796.peg.4982 or Soil796|Soil796.peg.4983 | -
MNXR110703_c | (+)-muconolactone -> 5-Oxo-4,5-dihydrofuran-2-acetate | cytosol | - | Soil796|Soil796.peg.2762 | -
MNXR104869_c | D-Xylulose 5-phosphate + D-Erythrose 4-phosphate <-> Glyceraldehyde 3-phosphate + 2 β-D-fructofuranose 6-phosphate | cytosol | - | Soil796|Soil796.peg.3789 | -
MNXR103369_c | D-Ribulose 5-phosphate + L-Glutamine + Glyceraldehyde 3-phosphate -> H+ + Pyridoxal 5'-phosphate + 3 H2O + L-Glutamate + Phosphate | cytosol | - | Soil796|Soil796.peg.4294 or Soil796|Soil796.peg.3028 | -
MNXR114174_c | H2O + Glyceraldehyde 3-phosphate + NAD+ -> 2 H+ + NADH + 3-Phospho-D-glycerate | cytosol | - | Soil796|Soil796.peg.1885 or Soil796|Soil796.peg.1498 | -
MNXR123410_c | H2O + Glyceraldehyde 3-phosphate -> D-Glyceraldehyde + Phosphate | cytosol | - | Soil796|Soil796.peg.4363 | -
MNXR95711_c | H+ + D-Glyceraldehyde + NADPH -> NADP+ + Glycerol | cytosol | - | Soil796|Soil796.peg.2072 or Soil796|Soil796.peg.2391 or Soil796|Soil796.peg.2511 or Soil796|Soil796.peg.2710 or Soil796|Soil796.peg.3644 or Soil796|Soil796.peg.3675 | -
MNXR100310_c | H2O + D-Glyceraldehyde + NAD+ -> 2 H+ + NADH + (R)-Glycerate | cytosol | - | Soil796|Soil796.peg.1543 | -
MNXR141907_c | H2O + D-Glyceraldehyde + NAD+ -> 2 H+ + NADH + Glycerate | cytosol | - | Soil796|Soil796.peg.2175 or Soil796|Soil796.peg.2074 or Soil796|Soil796.peg.2185 or Soil796|Soil796.peg.1444 or Soil796|Soil796.peg.3356 or Soil796|Soil796.peg.4908 or Soil796|Soil796.peg.1985 or Soil796|Soil796.peg.5125 or Soil796|Soil796.peg.5131 or Soil796|Soil796.peg.2301 or Soil796|Soil796.peg.3659 or Soil796|Soil796.peg.3024 or Soil796|Soil796.peg.1110 or Soil796|Soil796.peg.7 or Soil796|Soil796.peg.2657 or Soil796|Soil796.peg.1908 or Soil796|Soil796.peg.1982 or Soil796|Soil796.peg.5135 or Soil796|Soil796.peg.3556 or Soil796|Soil796.peg.5101 or Soil796|Soil796.peg.1777 or Soil796|Soil796.peg.1591 or Soil796|Soil796.peg.2555 or Soil796|Soil796.peg.4988 or Soil796|Soil796.peg.3507 or Soil796|Soil796.peg.2100 or Soil796|Soil796.peg.3797 or Soil796|Soil796.peg.1441 or Soil796|Soil796.peg.2106 or Soil796|Soil796.peg.3801 or Soil796|Soil796.peg.445 or Soil796|Soil796.peg.4055 or Soil796|Soil796.peg.546 or Soil796|Soil796.peg.2025 or Soil796|Soil796.peg.4719 or Soil796|Soil796.peg.3645 or Soil796|Soil796.peg.968 or Soil796|Soil796.peg.3379 or Soil796|Soil796.peg.5094 or Soil796|Soil796.peg.1593 | -
MNXR141901_c | NAD+ + Glycerate <-> H+ + NADH + 2-Hydroxy-3-oxopropanoate | cytosol | - | Soil796|Soil796.peg.168 | -
MNXR141902_c | NADP+ + Glycerate <-> H+ + 2-Hydroxy-3-oxopropanoate + NADPH | cytosol | - | - | -
MNXR124078_c | H+ + 2-Hydroxy-3-oxopropanoate + NAD(P)H -> (R)-Glycerate + NAD(P)+ | cytosol | - | Soil796|Soil796.peg.4782 or Soil796|Soil796.peg.2465 | -
MNXR115936_c | H2O + D-Glyceraldehyde + 2 an oxidized unknown electron carrier -> H+ + (R)-Glycerate + a reduced unknown electron carrier | cytosol | - | Soil796|Soil796.peg.1892 | -
MNXR138345_c | 2 β-D-fructose 1,6-bisphosphate <-> Glyceraldehyde 3-phosphate + Dihydroxyacetone phosphate | cytosol | - | Soil796|Soil796.peg.150 or Soil796|Soil796.peg.654 | -
MNXR106811_c | H2O + NADP+ + Glyceraldehyde 3-phosphate -> 2 H+ + 3-Phospho-D-glycerate + NADPH | cytosol | - | Soil796|Soil796.peg.591 | -
MNXR104715_c | 2 Sedoheptulose 7-phosphate + Glyceraldehyde 3-phosphate <-> D-Erythrose 4-phosphate + 2 β-D-fructofuranose 6-phosphate | cytosol | - | Soil796|Soil796.peg.3762 | -
MNXR99461_c | Sedoheptulose 1 7 bisphosphate <-> D-Erythrose 4-phosphate + Dihydroxyacetone phosphate | cytosol | - | Soil796|Soil796.peg.3028 or Soil796|Soil796.peg.4294 | -
MNXR101551_c | Dihydroxyacetone phosphate -> Methylglyoxal + Phosphate | cytosol | - | Soil796|Soil796.peg.1199 or Soil796|Soil796.peg.366 or Soil796|Soil796.peg.5057 or Soil796|Soil796.peg.915 | -
MNXR95788_c | H+ + Methylglyoxal + NADPH -> Acetol + NADP+ | cytosol | - | - | -
MNXR95790_c | H+ + NADH + Acetol -> NAD+ + (R)-Propane-1,2-diol | cytosol | - | - | -
MNXR95713_c | H+ + NADH + D-Lactaldehyde <-> NAD+ + (R)-Propane-1,2-diol | cytosol | - | - | -
MNXR100354_c | H2O + Methylglyoxal -> H+ + D-Lactate | cytosol | - | Soil796|Soil796.peg.2353 | -
MNXR106430_c | H2O + Methylglyoxal + NAD+ -> 2 H+ + NADH + Pyruvate | cytosol | - | Soil796|Soil796.peg.3221 | -
MNXR101010_c | H+ + Methylglyoxal + NADPH -> L-Lactaldehyde + NADP+ | cytosol | - | Soil796|Soil796.peg.1892 | -
MNXR101018_c | H2O + L-Lactaldehyde + NAD+ -> 2 H+ + NADH + L-Lactate | cytosol | - | Soil796|Soil796.peg.2077 and Soil796|Soil796.peg.3278 | -
MNXR101273_c | L-Lactate + Ubiquinone-8 -> Ubiquinol-8 + Pyruvate | cytosol | - | - | -
MNXR101275_c | L-Lactate + Menaquinone 8 -> Menaquinol 8 + Pyruvate | cytosol | - | - | -
MNXR140098_c | L-Lactate + 2 an oxidized c-type cytochrome -> 2 H+ + Pyruvate + 4 Ferrocytochrome C | cytosol | - | Soil796|Soil796.peg.252 or Soil796|Soil796.peg.1134 | -
MNXR139901_c | Ubiquinol + 2 an oxidized c-type cytochrome <-> 2 H+ + Ubiquinone + 4 Ferrocytochrome C | cytosol | - | Soil796|Soil796.peg.1450 or Soil796|Soil796.peg.1994 or Soil796|Soil796.peg.4086 or Soil796|Soil796.peg.4102 | -
MNXR140037_c | 4 H+ + O2 + 8 Ferrocytochrome C -> 2 H2O + 4 an oxidized c-type cytochrome | cytosol | - | Soil796|Soil796.peg.4861 | -
MNXR117389_c | H2O + L-Lactaldehyde + NADP+ -> 2 H+ + L-Lactate + NADPH | cytosol | - | Soil796|Soil796.peg.2608 | -
MNXR103400_c | Iminoaspartate + Dihydroxyacetone phosphate -> 2 H2O + Quinolinate + Phosphate | cytosol | - | Soil796|Soil796.peg.4267 | -
MNXR99876_c | H+ + NADH + Dihydroxyacetone phosphate -> Glycerol 3-phosphate + NAD+ | cytosol | - | Soil796|Soil796.peg.2284 | -
MNXR120583_c | Myristoyl ACP + Glycerol 3-phosphate -> 1-tetradecanoyl-sn-glycerol 3-phosphate + Acyl carrier protein | cytosol | - | Soil796|Soil796.peg.168 | -
MNXR135830_c | 2 H+ + Glycerol 3-phosphate + Octadecenoyl ACP -> 1-octadec-11-enoyl-sn-glycerol 3-phosphate + Acyl carrier protein | cytosol | - | Soil796|Soil796.peg.3791 and Soil796|Soil796.peg.3789 | -
MNXR135729_c | H+ + Octadecenoyl ACP + 1-octadec-11-enoyl-sn-glycerol 3-phosphate -> 1,2-dioctadec-11-enoyl-sn-glycerol 3-phosphate + Acyl carrier protein | cytosol | - | Soil796|Soil796.peg.3658 | -
MNXR99858_c | H+ + Glycerol 3-phosphate + Palmitoyl-CoA (n-C16:0CoA) -> CoA + 1-hexadecanoyl-sn-glycerol 3-phosphate | cytosol | - | Soil796|Soil796.peg.1441 or Soil796|Soil796.peg.3797 or Soil796|Soil796.peg.2106 or Soil796|Soil796.peg.1591 or Soil796|Soil796.peg.1777 or Soil796|Soil796.peg.3507 or Soil796|Soil796.peg.4988 or Soil796|Soil796.peg.2100 or Soil796|Soil796.peg.2555 or Soil796|Soil796.peg.3556 or Soil796|Soil796.peg.5101 or Soil796|Soil796.peg.5135 or Soil796|Soil796.peg.1982 or Soil796|Soil796.peg.1908 or Soil796|Soil796.peg.7 or Soil796|Soil796.peg.2657 or Soil796|Soil796.peg.1110 or Soil796|Soil796.peg.5094 or Soil796|Soil796.peg.1593 or Soil796|Soil796.peg.3379 or Soil796|Soil796.peg.3645 or Soil796|Soil796.peg.968 or Soil796|Soil796.peg.4719 or Soil796|Soil796.peg.2025 or Soil796|Soil796.peg.445 or Soil796|Soil796.peg.546 or Soil796|Soil796.peg.4055 or Soil796|Soil796.peg.3801 or Soil796|Soil796.peg.5125 or Soil796|Soil796.peg.1985 or Soil796|Soil796.peg.4908 or Soil796|Soil796.peg.3356 or Soil796|Soil796.peg.1444 or Soil796|Soil796.peg.2185 or Soil796|Soil796.peg.2175 or Soil796|Soil796.peg.2074 or Soil796|Soil796.peg.3024 or Soil796|Soil796.peg.3659 or Soil796|Soil796.peg.2301 or Soil796|Soil796.peg.5131 | -
MNXR99890_c | O2 + Glycerol 3-phosphate -> Hydrogen peroxide + Dihydroxyacetone phosphate | cytosol | - | Soil796|Soil796.peg.3471 | -
MNXR99875_c | FAD + Glycerol 3-phosphate <-> FADH2 + Dihydroxyacetone phosphate | cytosol | - | Soil796|Soil796.peg.957 or Soil796|Soil796.peg.1081 or Soil796|Soil796.peg.3584 | -
MNXR101382_c | D-mannopyranose 6-phosphate <-> β-D-fructofuranose 6-phosphate | cytosol | - | Soil796|Soil796.peg.2153 or Soil796|Soil796.peg.2110 or Soil796|Soil796.peg.2558 | -
MNXR138698_c | ATP + 2 β-D-fructofuranose 6-phosphate -> H+ + ADP + 2 β-D-fructose 1,6-bisphosphate | cytosol | - | Soil796|Soil796.peg.167 | -
MNXR138109_c | H2O + β-D-fructose 1,6-bisphosphate -> β-D-fructofuranose 6-phosphate + Phosphate | cytosol | - | Soil796|Soil796.peg.2459 | -
MNXR139083_c | Diphosphate + 2 β-D-fructofuranose 6-phosphate <-> H+ + Phosphate + 2 β-D-fructose 1,6-bisphosphate | cytosol | - | Soil796|Soil796.peg.2670 or Soil796|Soil796.peg.574 | -
MNXR102535_c | 2 D-Glucose 6-phosphate <-> 2 β-D-fructofuranose 6-phosphate | cytosol | - | Soil796|Soil796.peg.1948 | -
MNXR102536_c | α-D-glucose 6-phosphate <-> 2 β-D-fructofuranose 6-phosphate | cytosol | - | Soil796|Soil796.peg.3676 or Soil796|Soil796.peg.4363 or Soil796|Soil796.peg.1928 | -
MNXR99910_c | Beta D glucose 6 phosphate <-> 2 β-D-fructofuranose 6-phosphate | cytosol | - | Soil796|Soil796.peg.2869 | -
MNXR102510_c | Sedoheptulose 7-phosphate + ATP <-> H+ + Sedoheptulose 1 7 bisphosphate + ADP | cytosol | - | Soil796|Soil796.peg.1150 | -
MNXR104279_c | Sedoheptulose 1 7 bisphosphate + H2O -> 2 Sedoheptulose 7-phosphate + Phosphate | cytosol | - | Soil796|Soil796.peg.2158 or Soil796|Soil796.peg.1752 or Soil796|Soil796.peg.2233 or Soil796|Soil796.peg.447 or Soil796|Soil796.peg.325 or Soil796|Soil796.peg.2241 | -
MNXR104084_c | Alpha-D-Ribose 5-phosphate <-> D-Ribulose 5-phosphate | cytosol | - | (Soil796|Soil796.peg.146 and Soil796|Soil796.peg.149) or (Soil796|Soil796.peg.147 and Soil796|Soil796.peg.149) or (Soil796|Soil796.peg.146 and Soil796|Soil796.peg.147 and Soil796|Soil796.peg.149) | -
MNXR123390_c | H+ + NADH + D-Ribulose 5-phosphate -> H2O + 1-deoxy-D-xylulose 5-phosphate + NAD+ | cytosol | - | Soil796|Soil796.peg.4122 | -
MNXR103376_c | Cytidine + Phosphate <-> Alpha-D-Ribose 1-phosphate + Cytosine | cytosol | - | Soil796|Soil796.peg.2688 or Soil796|Soil796.peg.2689 | -
MNXR96927_c | H+ + H2O + Cytosine -> Ammonium + Uracil | cytosol | - | Soil796|Soil796.peg.1419 or Soil796|Soil796.peg.2553 or Soil796|Soil796.peg.4050 or Soil796|Soil796.peg.5087 or Soil796|Soil796.peg.5124 or Soil796|Soil796.peg.5134 | -
MNXR100830_c | IMP + H2O + NAD+ <-> H+ + NADH + XMP | cytosol | - | Soil796|Soil796.peg.1798 or Soil796|Soil796.peg.1436 or Soil796|Soil796.peg.3823 or Soil796|Soil796.peg.4265 or Soil796|Soil796.peg.33 or Soil796|Soil796.peg.2851 or Soil796|Soil796.peg.635 | -
MNXR100384_c | H2O + XMP + ATP + L-Glutamine -> 2 H+ + Diphosphate + GMP + AMP + L-Glutamate | cytosol | - | Soil796|Soil796.peg.1765 | -